AGORA2 Escherichia coli N1: Transport, periplasmatic (part 4 of 5)
Organism: Escherichia coli N1
1144 reactions.

683. Ketoprofen (2-(3-Benzoylphenyl)Propionic Acid) diffusion extracellular to periplasm
   Ketoprofen (2-(3-Benzoylphenyl)Propionic Acid) [extracellular space] <=> Ketoprofen (2-(3-Benzoylphenyl)Propionic Acid) [periplasm]

684. potassium diffusion extracellular to periplasm
   potassium [extracellular space] <=> potassium [periplasm]

685. potassium transport via uniport reversible (facilitated diffusion), periplasmatic
   potassium [periplasm] <=> potassium [cytosol]

686. potassium proton antiporter irreversible, periplasmatic
   H+ [periplasm] + potassium [cytosol] => H+ [cytosol] + potassium [periplasm]

687. Lactulose diffusion extracellular to periplasm
   Lactulose [extracellular space] <=> Lactulose [periplasm]

688. Lactulose transport via proton symport, periplasmatic
   H+ [periplasm] + Lactulose [periplasm] <=> H+ [cytosol] + Lactulose [cytosol]

689. D-lactate diffusion extracellular to periplasm
   D-lactate [extracellular space] <=> D-lactate [periplasm]

690. D-Lactate Transport via Proton Symport, periplasmatic
   H+ [periplasm] + D-lactate [periplasm] <=> H+ [cytosol] + D-lactate [cytosol]

691. L-lactate diffusion extracellular to periplasm
   L-lactate [extracellular space] <=> L-lactate [periplasm]

692. L-Lactate Reversible Transport via Proton Symport, periplasmatic
   H+ [periplasm] + L-lactate [periplasm] <=> H+ [cytosol] + L-lactate [cytosol]

693. Lactose diffusion extracellular to periplasm
   Lactose [extracellular space] <=> Lactose [periplasm]

694. lactose transport via ABC system (import), periplasmatic
   ATP [cytosol] + H2O [cytosol] + Lactose [periplasm] => ADP [cytosol] + H+ [cytosol] + Lactose [cytosol] + phosphate [cytosol]

695. Lactose transport via proton symport, periplasmatic
   H+ [periplasm] + Lactose [periplasm] <=> H+ [cytosol] + Lactose [cytosol]

696. L-cysteate(1-) diffusion extracellular to periplasm
   L-cysteate(1-) [extracellular space] <=> L-cysteate(1-) [periplasm]

697. L-cysteate transport via ABC system, periplasmatic
   L-cysteate(1-) [periplasm] + ATP [cytosol] + H2O [cytosol] => L-cysteate(1-) [cytosol] + ADP [cytosol] + H+ [cytosol] + phosphate [cytosol]

698. L-leucine diffusion extracellular to periplasm
   L-leucine [extracellular space] <=> L-leucine [periplasm]

699. L-leucine transport via ABC system, periplasmatic
   ATP [cytosol] + H2O [cytosol] + L-leucine [periplasm] => ADP [cytosol] + H+ [cytosol] + L-leucine [cytosol] + phosphate [cytosol]

700. L-leucine reversible transport via proton symport, periplasmatic
   H+ [periplasm] + L-leucine [periplasm] <=> H+ [cytosol] + L-leucine [cytosol]

701. beta-glucuronidase reaction product export Losartan-E3174/ losartan-M6, periplasmatic
   Losartan-E3174/ losartan-M6 [cytosol] => Losartan-E3174/ losartan-M6 [periplasm]

702. Losartan-E3174/ losartan-M6 diffusion extracellular to periplasm
   Losartan-E3174/ losartan-M6 [extracellular space] <=> Losartan-E3174/ losartan-M6 [periplasm]

703. Losartan-N1-glucuronide diffusion extracellular to periplasm
   Losartan-N1-glucuronide [extracellular space] <=> Losartan-N1-glucuronide [periplasm]

704. Glucuronate transport in via proton symport Losartan-N1-glucuronide, periplasmatic
   H+ [periplasm] + Losartan-N1-glucuronide [periplasm] => H+ [cytosol] + Losartan-N1-glucuronide [cytosol]

705. Losartan-M4 (glucuronide derivative) diffusion extracellular to periplasm
   Losartan-M4 (glucuronide derivative) [extracellular space] <=> Losartan-M4 (glucuronide derivative) [periplasm]

706. Glucuronate transport in via proton symport Losartan-M4 (glucuronide derivative), periplasmatic
   H+ [periplasm] + Losartan-M4 (glucuronide derivative) [periplasm] => H+ [cytosol] + Losartan-M4 (glucuronide derivative) [cytosol]

707. Losartan-N2-glucuronide / Losartan-M7 diffusion extracellular to periplasm
   Losartan-N2-glucuronide / Losartan-M7 [extracellular space] <=> Losartan-N2-glucuronide / Losartan-M7 [periplasm]

708. Glucuronate transport in via proton symport Losartan-N2-glucuronide / Losartan-M7, periplasmatic
   H+ [periplasm] + Losartan-N2-glucuronide / Losartan-M7 [periplasm] => H+ [cytosol] + Losartan-N2-glucuronide / Losartan-M7 [cytosol]

709. beta-glucuronidase reaction product export Losartan, periplasmatic
   Losartan [cytosol] => Losartan [periplasm]

710. Losartan diffusion extracellular to periplasm
   Losartan [extracellular space] <=> Losartan [periplasm]

711. Glycodeoxycholic Acid diffusion extracellular to periplasm
   Glycodeoxycholic Acid [extracellular space] <=> Glycodeoxycholic Acid [periplasm]

712. Maltohexaose diffusion extracellular to periplasm
   Maltohexaose [extracellular space] <=> Maltohexaose [periplasm]

713. maltohexaose transport via ABC system, periplasmatic
   ATP [cytosol] + H2O [cytosol] + Maltohexaose [periplasm] => ADP [cytosol] + H+ [cytosol] + Maltohexaose [cytosol] + phosphate [cytosol]

714. maltotriose diffusion extracellular to periplasm
   maltotriose [extracellular space] <=> maltotriose [periplasm]

715. Maltotriose transport via ABC system, periplasmatic, EC 3.6.3
   ATP [cytosol] + H2O [cytosol] + maltotriose [periplasm] => ADP [cytosol] + H+ [cytosol] + maltotriose [cytosol] + phosphate [cytosol]

716. Maltose diffusion extracellular to periplasm
   Maltose [extracellular space] <=> Maltose [periplasm]

717. maltose transport via ABC system, periplasmatic, EC 3.6.3.19
   ATP [cytosol] + H2O [cytosol] + Maltose [periplasm] => ADP [cytosol] + H+ [cytosol] + Maltose [cytosol] + phosphate [cytosol]

718. maltose transport via PEP:Pyr PTS, periplasmatic
   Maltose [periplasm] + Phosphoenolpyruvate [cytosol] => Maltose 6-phosphate [cytosol] + Pyruvate [cytosol]

719. (S)-malate(2-) diffusion extracellular to periplasm
   L-malate [extracellular space] <=> L-malate [periplasm]

720. Malate transport via proton symport (2 H), periplasmatic
   2 H+ [periplasm] + L-malate [periplasm] => 2 H+ [cytosol] + L-malate [cytosol]

721. L-malate reversible transport via proton symport, periplasmatic
   H+ [periplasm] + L-malate [periplasm] <=> H+ [cytosol] + L-malate [cytosol]

722. D-Mannose 6-phosphate diffusion extracellular to periplasm
   D-Mannose 6-phosphate [extracellular space] <=> D-Mannose 6-phosphate [periplasm]

723. Mannose-6-phosphate transport via phosphate antiport, periplasmatic
   D-Mannose 6-phosphate [periplasm] + 2 phosphate [cytosol] => D-Mannose 6-phosphate [cytosol] + 2 phosphate [periplasm]

724. mannotriose (beta-1,4) diffusion extracellular to periplasm
   mannotriose (beta-1,4) [extracellular space] <=> mannotriose (beta-1,4) [periplasm]

725. mannotriose transport via ABC transporter, periplasmatic
   ATP [cytosol] + H2O [cytosol] + mannotriose (beta-1,4) [periplasm] => ADP [cytosol] + H+ [cytosol] + mannotriose (beta-1,4) [cytosol] + phosphate [cytosol]

726. D-Mannose diffusion extracellular to periplasm
   D-Mannose [extracellular space] <=> D-Mannose [periplasm]

727. mannose transport via ABC transporter, periplasmatic
   ATP [cytosol] + H2O [cytosol] + D-Mannose [periplasm] => ADP [cytosol] + H+ [cytosol] + D-Mannose [cytosol] + phosphate [cytosol]

728. D-mannose transport via PEP:Pyr PTS, periplasmatic
   D-Mannose [periplasm] + Phosphoenolpyruvate [cytosol] => D-Mannose 6-phosphate [cytosol] + Pyruvate [cytosol]

729. Midazolam-Glucuronide diffusion extracellular to periplasm
   Midazolam-Glucuronide [extracellular space] <=> Midazolam-Glucuronide [periplasm]

730. Glucuronate transport in via proton symport Midazolam-glucuronide, periplasmatic
   H+ [periplasm] + Midazolam-Glucuronide [periplasm] => H+ [cytosol] + Midazolam-Glucuronide [cytosol]

731. Midazolam Glucuronide diffusion extracellular to periplasm
   Midazolam Glucuronide [extracellular space] <=> Midazolam Glucuronide [periplasm]

732. Glucuronate transport in via proton symport Midazolam Glucuronide, periplasmatic
   H+ [periplasm] + Midazolam Glucuronide [periplasm] => H+ [cytosol] + Midazolam Glucuronide [cytosol]

733. beta-glucuronidase reaction product export Midazolam, periplasmatic
   Midazolam [cytosol] => Midazolam [periplasm]

734. Midazolam diffusion extracellular to periplasm
   Midazolam [extracellular space] <=> Midazolam [periplasm]

735. methanol diffusion extracellular to periplasm
   methanol [extracellular space] <=> methanol [periplasm]

736. Methanol Diffusion, periplasmatic
   methanol [periplasm] <=> methanol [cytosol]

737. L-methionyl-L-alanine diffusion extracellular to periplasm
   L-methionyl-L-alanine [extracellular space] <=> L-methionyl-L-alanine [periplasm]

738. L-methionyl-L-alanine transport via ABC system, periplasmatic
   ATP [cytosol] + H2O [cytosol] + L-methionyl-L-alanine [periplasm] => ADP [cytosol] + H+ [cytosol] + L-methionyl-L-alanine [cytosol] + phosphate [cytosol]

739. L-methionine-R-sulfoxide diffusion extracellular to periplasm
   L-methionine-R-sulfoxide [extracellular space] <=> L-methionine-R-sulfoxide [periplasm]

740. L-methionine R-oxide transport via ABC system, periplasmatic
   ATP [cytosol] + H2O [cytosol] + L-methionine-R-sulfoxide [periplasm] => ADP [cytosol] + H+ [cytosol] + L-methionine-R-sulfoxide [cytosol] + phosphate [cytosol]

741. L-Methionine Sulfoxide diffusion extracellular to periplasm
   L-Methionine Sulfoxide [extracellular space] <=> L-Methionine Sulfoxide [periplasm]

742. L-methionine S-oxide transport via ABC system, periplasmatic
   ATP [cytosol] + H2O [cytosol] + L-Methionine Sulfoxide [periplasm] => ADP [cytosol] + H+ [cytosol] + L-Methionine Sulfoxide [cytosol] + phosphate [cytosol]

743. D-Methionine diffusion extracellular to periplasm
   D-Methionine [extracellular space] <=> D-Methionine [periplasm]

744. D-methionine transport via ABC system, periplasmatic
   ATP [cytosol] + H2O [cytosol] + D-Methionine [periplasm] => ADP [cytosol] + H+ [cytosol] + D-Methionine [cytosol] + phosphate [cytosol]

745. L-methionine diffusion extracellular to periplasm
   L-methionine [extracellular space] <=> L-methionine [periplasm]

746. magnesium diffusion extracellular to periplasm
   magnesium [extracellular space] <=> magnesium [periplasm]

747. magnesium transport via ABC system, periplasmatic
   ATP [cytosol] + H2O [cytosol] + magnesium [periplasm] => ADP [cytosol] + H+ [cytosol] + magnesium [cytosol] + phosphate [cytosol]

748. magnesium transport in/out via permease (no H+), periplasmatic
   magnesium [cytosol] <=> magnesium [periplasm]

749. Misonidazole Glucuronide diffusion extracellular to periplasm
   Misonidazole Glucuronide [extracellular space] <=> Misonidazole Glucuronide [periplasm]

750. Glucuronate transport in via proton symport Misonidazole Glucuronide, periplasmatic
   H+ [periplasm] + Misonidazole Glucuronide [periplasm] => H+ [cytosol] + Misonidazole Glucuronide [cytosol]

751. beta-glucuronidase reaction product export Misonidazole, periplasmatic
   Misonidazole [cytosol] => Misonidazole [periplasm]

752. Misonidazole diffusion extracellular to periplasm
   Misonidazole [extracellular space] <=> Misonidazole [periplasm]

753. Menaquinone Secretion/ Uptake (Menaquinone 8), periplasmatic
   Menaquinone 8 [cytosol] <=> Menaquinone 8 [periplasm]

754. Menaquinone 8 diffusion extracellular to periplasm
   Menaquinone 8 [extracellular space] <=> Menaquinone 8 [periplasm]

755. Mn2+ diffusion extracellular to periplasm
   Mn2+ [extracellular space] <=> Mn2+ [periplasm]

756. manganese transport in via proton symport, periplasmatic
   H+ [periplasm] + Mn2+ [periplasm] => H+ [cytosol] + Mn2+ [cytosol]

757. D-Mannitol diffusion extracellular to periplasm
   D-Mannitol [extracellular space] <=> D-Mannitol [periplasm]

758. mannitol transport via PEP:Pyr PTS, periplasmatic
   D-Mannitol [periplasm] + Phosphoenolpyruvate [cytosol] => D-Mannitol 1-phosphate [cytosol] + Pyruvate [cytosol]

759. 3-(n-Morpholino)Propanesulfonic Acid diffusion extracellular to periplasm
   3-(n-Morpholino)Propanesulfonic Acid [extracellular space] <=> 3-(n-Morpholino)Propanesulfonic Acid [periplasm]

760. MOPS transport via ABC system, periplasmatic
   ATP [cytosol] + H2O [cytosol] + 3-(n-Morpholino)Propanesulfonic Acid [periplasm] => ADP [cytosol] + H+ [cytosol] + 3-(n-Morpholino)Propanesulfonic Acid [cytosol] + phosphate [cytosol]

761. Menaquinone 7 secretion, periplasmatic
   Menaquinone 7 [cytosol] => Menaquinone 7 [periplasm]

762. Menaquinone 7 diffusion extracellular to periplasm
   Menaquinone 7 [extracellular space] <=> Menaquinone 7 [periplasm]

763. Morphine 3-Glucuronide diffusion extracellular to periplasm
   Morphine 3-Glucuronide [extracellular space] <=> Morphine 3-Glucuronide [periplasm]

764. Glucuronate transport in via proton symport Morphine 3-Glucuronide, periplasmatic
   H+ [periplasm] + Morphine 3-Glucuronide [periplasm] => H+ [cytosol] + Morphine 3-Glucuronide [cytosol]

765. Morphine 6-Glucuronide diffusion extracellular to periplasm
   Morphine 6-Glucuronide [extracellular space] <=> Morphine 6-Glucuronide [periplasm]

766. Glucuronate transport in via proton symport Morphine 6-Glucuronide, periplasmatic
   H+ [periplasm] + Morphine 6-Glucuronide [periplasm] => H+ [cytosol] + Morphine 6-Glucuronide [cytosol]

767. beta-glucuronidase reaction product export Morphine, periplasmatic
   Morphine [cytosol] => Morphine [periplasm]

768. Morphine diffusion extracellular to periplasm
   Morphine [extracellular space] <=> Morphine [periplasm]

769. methanesulfonate diffusion extracellular to periplasm
   methanesulfonate [extracellular space] <=> methanesulfonate [periplasm]

770. methanesulfonate transport via ABC system (periplasm), periplasmatic
   ATP [cytosol] + H2O [cytosol] + methanesulfonate [periplasm] => ADP [cytosol] + H+ [cytosol] + methanesulfonate [cytosol] + phosphate [cytosol]

771. Transport of Thf, Extracellular , periplasmatic
   5-Methyltetrahydrofolate [cytosol] => 5-Methyltetrahydrofolate [periplasm]

772. Metronidazole Beta-D-Glucuronide diffusion extracellular to periplasm
   Metronidazole Beta-D-Glucuronide [extracellular space] <=> Metronidazole Beta-D-Glucuronide [periplasm]

773. Glucuronate transport in via proton symport Metronidazole Beta-D-Glucuronide, periplasmatic
   H+ [periplasm] + Metronidazole Beta-D-Glucuronide [periplasm] => H+ [cytosol] + Metronidazole Beta-D-Glucuronide [cytosol]

774. beta-glucuronidase reaction product export Metronidazole, periplasmatic
   Metronidazole [cytosol] => Metronidazole [periplasm]

775. Metronidazole diffusion extracellular to periplasm
   Metronidazole [extracellular space] <=> Metronidazole [periplasm]

776. Sodium diffusion extracellular to periplasm
   Sodium [extracellular space] <=> Sodium [periplasm]

777. Nicotinic acid transport by proton symport reversible, periplasmatic
   H+ [cytosol] + Nicotinate [cytosol] <=> H+ [periplasm] + Nicotinate [periplasm]

778. Nicotinate diffusion extracellular to periplasm
   Nicotinate [extracellular space] <=> Nicotinate [periplasm]

779. Sodium Proton Antiporter (H:Na Is 1:1), periplasmatic
   H+ [periplasm] + Sodium [cytosol] <=> H+ [cytosol] + Sodium [periplasm]

780. Nicotinamide transport by proton symport reversible, periplasmatic
   H+ [cytosol] + Nicotinamide [cytosol] <=> H+ [periplasm] + Nicotinamide [periplasm]

781. Nicotinamide diffusion extracellular to periplasm
   Nicotinamide [extracellular space] <=> Nicotinamide [periplasm]

782. Nitrosochloramphenicol diffusion extracellular to periplasm
   Nitrosochloramphenicol [extracellular space] <=> Nitrosochloramphenicol [periplasm]

783. Transport of Ammonium ion, periplasmatic
   Ammonium [periplasm] <=> Ammonium [cytosol]

784. Ammonium diffusion extracellular to periplasm
   Ammonium [extracellular space] <=> Ammonium [periplasm]

785. NMN diffusion extracellular to periplasm
   NMN [extracellular space] <=> NMN [periplasm]

786. NMN permease, periplasmatic
   NMN [periplasm] => NMN [cytosol]

787. Nitrite diffusion extracellular to periplasm
   Nitrite [extracellular space] <=> Nitrite [periplasm]

788. nitrite transport in via proton symport, irreversible, periplasmatic
   H+ [periplasm] + Nitrite [periplasm] => H+ [cytosol] + Nitrite [cytosol]

789. nitrate transport in via nitrite antiport, periplasmatic
   Nitrite [cytosol] + Nitrate [periplasm] => Nitrite [periplasm] + Nitrate [cytosol]

790. Nitrate diffusion extracellular to periplasm
   Nitrate [extracellular space] <=> Nitrate [periplasm]

791. nitrate transport via ABC system, periplasmatic, EC 3.6.3.26
   ATP [cytosol] + H2O [cytosol] + Nitrate [periplasm] => ADP [cytosol] + H+ [cytosol] + Nitrate [cytosol] + phosphate [cytosol]

792. nitrate transport in via proton symport, periplasmatic
   H+ [periplasm] + Nitrate [periplasm] => H+ [cytosol] + Nitrate [cytosol]

793. Nisoldipine (M5) Glucuronide diffusion extracellular to periplasm
   Nisoldipine (M5) Glucuronide [extracellular space] <=> Nisoldipine (M5) Glucuronide [periplasm]

794. Glucuronate transport in via proton symport Nisoldipine (M5) Glucuronide, periplasmatic
   H+ [periplasm] + Nisoldipine (M5) Glucuronide [periplasm] => H+ [cytosol] + Nisoldipine (M5) Glucuronide [cytosol]

795. beta-glucuronidase reaction product export Nisoldipine (M5), periplasmatic
   Nisoldipine (M5) [cytosol] => Nisoldipine (M5) [periplasm]

796. Nisoldipine (M5) diffusion extracellular to periplasm
   Nisoldipine (M5) [extracellular space] <=> Nisoldipine (M5) [periplasm]

797. Norverapamil Glucuronide diffusion extracellular to periplasm
   Norverapamil Glucuronide [extracellular space] <=> Norverapamil Glucuronide [periplasm]

798. Glucuronate transport in via proton symport Norverapamil Glucuronide, periplasmatic
   H+ [periplasm] + Norverapamil Glucuronide [periplasm] => H+ [cytosol] + Norverapamil Glucuronide [cytosol]

799. Norverapamil diffusion extracellular to periplasm
   Norverapamil [extracellular space] <=> Norverapamil [periplasm]

800. Nitrazepam, Benzalin, Neozepam diffusion extracellular to periplasm
   Nitrazepam, Benzalin, Neozepam [extracellular space] <=> Nitrazepam, Benzalin, Neozepam [periplasm]

801. N-Hydroxylated Phenacetin Glucuronide diffusion extracellular to periplasm
   N-Hydroxylated Phenacetin Glucuronide [extracellular space] <=> N-Hydroxylated Phenacetin Glucuronide [periplasm]

802. Glucuronate transport in via proton symport N-Hydroxylated Phenacetin Glucuronide, periplasmatic
   N-Hydroxylated Phenacetin Glucuronide [periplasm] + H+ [periplasm] => N-Hydroxylated Phenacetin Glucuronide [cytosol] + H+ [cytosol]

803. beta-glucuronidase reaction product export N-Hydroxylated Phenacetin, periplasmatic
   N-Hydroxylated Phenacetin [cytosol] => N-Hydroxylated Phenacetin [periplasm]

804. N-Hydroxylated Phenacetin diffusion extracellular to periplasm
   N-Hydroxylated Phenacetin [extracellular space] <=> N-Hydroxylated Phenacetin [periplasm]

805. O2 transport in via diffusion, periplasmatic
   O2 [periplasm] => O2 [cytosol]

806. O2 diffusion extracellular to periplasm
   O2 [extracellular space] <=> O2 [periplasm]

807. octadecanoate (n-C18:0) diffusion extracellular to periplasm
   octadecanoate (n-C18:0) [extracellular space] <=> octadecanoate (n-C18:0) [periplasm]

808. Octadecanoate transport via proton symport, periplasmatic
   H+ [periplasm] + octadecanoate (n-C18:0) [periplasm] => H+ [cytosol] + octadecanoate (n-C18:0) [cytosol]

809. O-Desmethylepigalantamine Glucuronide diffusion extracellular to periplasm
   O-Desmethylepigalantamine Glucuronide [extracellular space] <=> O-Desmethylepigalantamine Glucuronide [periplasm]

810. Glucuronate transport in via proton symport O-Desmethylepigalantamine Glucuronide, periplasmatic
   H+ [periplasm] + O-Desmethylepigalantamine Glucuronide [periplasm] => H+ [cytosol] + O-Desmethylepigalantamine Glucuronide [cytosol]

811. beta-glucuronidase reaction product export O-Desmethylepigalantamine, periplasmatic
   O-Desmethylepigalantamine [cytosol] => O-Desmethylepigalantamine [periplasm]

812. O-Desmethylepigalantamine diffusion extracellular to periplasm
   O-Desmethylepigalantamine [extracellular space] <=> O-Desmethylepigalantamine [periplasm]

813. O-Desmethylgalantamine Glucuronide diffusion extracellular to periplasm
   O-Desmethylgalantamine Glucuronide [extracellular space] <=> O-Desmethylgalantamine Glucuronide [periplasm]

814. Glucuronate transport in via proton symport O-Desmethylgalantamine Glucuronide, periplasmatic
   H+ [periplasm] + O-Desmethylgalantamine Glucuronide [periplasm] => H+ [cytosol] + O-Desmethylgalantamine Glucuronide [cytosol]

815. beta-glucuronidase reaction product export O-Desmethylgalantamine, periplasmatic
   O-Desmethylgalantamine [cytosol] => O-Desmethylgalantamine [periplasm]

816. O-Desmethylgalantamine diffusion extracellular to periplasm
   O-Desmethylgalantamine [extracellular space] <=> O-Desmethylgalantamine [periplasm]

817. Etravarine Monohydroxylated Glucuronide (M7) diffusion extracellular to periplasm
   Etravarine Monohydroxylated Glucuronide (M7) [extracellular space] <=> Etravarine Monohydroxylated Glucuronide (M7) [periplasm]

818. Glucuronate transport in via proton symport Etravarine Monohydroxylated Glucuronide (M7), periplasmatic
   H+ [periplasm] + Etravarine Monohydroxylated Glucuronide (M7) [periplasm] => H+ [cytosol] + Etravarine Monohydroxylated Glucuronide (M7) [cytosol]

819. beta-glucuronidase reaction product export Etravarine Monohydroxylated (M1  M2  M3), periplasmatic
   Etravarine Monohydroxylated (M1, M2, M3) [cytosol] => Etravarine Monohydroxylated (M1, M2, M3) [periplasm]

820. Etravarine Monohydroxylated (M1, M2, M3) diffusion extracellular to periplasm
   Etravarine Monohydroxylated (M1, M2, M3) [extracellular space] <=> Etravarine Monohydroxylated (M1, M2, M3) [periplasm]

821. Phenobarbital O-Glucuronide diffusion extracellular to periplasm
   Phenobarbital O-Glucuronide [extracellular space] <=> Phenobarbital O-Glucuronide [periplasm]

822. Glucuronate transport in via proton symport Phenobarbital O-Glucuronide, periplasmatic
   H+ [periplasm] + Phenobarbital O-Glucuronide [periplasm] => H+ [cytosol] + Phenobarbital O-Glucuronide [cytosol]

823. beta-glucuronidase reaction product export P-Hydroxyphenobarbital, periplasmatic
   P-Hydroxyphenobarbital [cytosol] => P-Hydroxyphenobarbital [periplasm]

824. P-Hydroxyphenobarbital diffusion extracellular to periplasm
   P-Hydroxyphenobarbital [extracellular space] <=> P-Hydroxyphenobarbital [periplasm]

825. Oxalate secretion by diffusion, periplasmatic
   oxalate(2-) [cytosol] => oxalate(2-) [periplasm]

826. oxalate(2-) diffusion extracellular to periplasm
   oxalate(2-) [extracellular space] <=> oxalate(2-) [periplasm]

827. phenylacetate diffusion extracellular to periplasm
   phenylacetate [extracellular space] <=> phenylacetate [periplasm]

828. phenylacetate transport in via proton symporter, periplasmatic
   H+ [periplasm] + phenylacetate [periplasm] <=> H+ [cytosol] + phenylacetate [cytosol]

829. Lead diffusion extracellular to periplasm
   Lead [extracellular space] <=> Lead [periplasm]

830. Lead (Pb+2) ABC transporter, periplasmatic
   ATP [cytosol] + H2O [cytosol] + Lead [cytosol] => ADP [cytosol] + H+ [cytosol] + Lead [periplasm] + phosphate [cytosol]

831. p-Cresol diffusion extracellular to periplasm
   p-Cresol [extracellular space] <=> p-Cresol [periplasm]

832. p-cresol transport via proton symport, periplasmatic
   H+ [periplasm] + p-Cresol [periplasm] <=> H+ [cytosol] + p-Cresol [cytosol]

833. Protoheme diffusion extracellular to periplasm
   Protoheme [extracellular space] <=> Protoheme [periplasm]

834. Heme transport via ABC system, periplasmatic
   ATP [cytosol] + H2O [cytosol] + Protoheme [periplasm] => ADP [cytosol] + H+ [cytosol] + Protoheme [cytosol] + phosphate [cytosol]

835. L-phenylalanine diffusion extracellular to periplasm
   L-phenylalanine [extracellular space] <=> L-phenylalanine [periplasm]

836. L-phenylalanine transport via proton symport, periplasmatic
   H+ [periplasm] + L-phenylalanine [periplasm] => H+ [cytosol] + L-phenylalanine [cytosol]

837. Transport of L-Phenylalanine  via Diffusion, periplasmatic
   L-phenylalanine [periplasm] <=> L-phenylalanine [cytosol]

838. 3-(3-Hydroxyphenyl)Propionate Glucuronide diffusion extracellular to periplasm
   3-(3-Hydroxyphenyl)Propionate Glucuronide [extracellular space] <=> 3-(3-Hydroxyphenyl)Propionate Glucuronide [periplasm]

839. Glucuronate transport in via proton symport 3-(3-Hydroxyphenyl)Propionate Glucuronide, periplasmatic
   H+ [periplasm] + 3-(3-Hydroxyphenyl)Propionate Glucuronide [periplasm] => H+ [cytosol] + 3-(3-Hydroxyphenyl)Propionate Glucuronide [cytosol]

840. beta-glucuronidase reaction product export 3-(3-hydroxyphenyl)propionate, periplasmatic
   p-hydroxyphenylpropionic acid [cytosol] => p-hydroxyphenylpropionic acid [periplasm]

841. p-hydroxyphenylpropionic acid diffusion extracellular to periplasm
   p-hydroxyphenylpropionic acid [extracellular space] <=> p-hydroxyphenylpropionic acid [periplasm]

842. Phenacetin Glucuronide diffusion extracellular to periplasm
   Phenacetin Glucuronide [extracellular space] <=> Phenacetin Glucuronide [periplasm]

843. Glucuronate transport in via proton symport Phenacetin Glucuronide, periplasmatic
   H+ [periplasm] + Phenacetin Glucuronide [periplasm] => H+ [cytosol] + Phenacetin Glucuronide [cytosol]

844. Pimelate diffusion extracellular to periplasm
   Pimelate [extracellular space] <=> Pimelate [periplasm]

845. pimelate transport via diffusion, reversible, periplasmatic
   Pimelate [periplasm] <=> Pimelate [cytosol]

846. phosphate transport via ABC system, periplasmatic
   ATP [cytosol] + H2O [cytosol] + phosphate [periplasm] => ADP [cytosol] + H+ [cytosol] + 2 phosphate [cytosol]

847. PIt6b irreversible, periplasmatic
   H+ [periplasm] + phosphate [periplasm] => H+ [cytosol] + phosphate [cytosol]

848. PIt7ir, periplasmatic
   3 Sodium [periplasm] + phosphate [periplasm] => 3 Sodium [cytosol] + phosphate [cytosol]

849. hydrogenphosphate diffusion extracellular to periplasm
   phosphate [extracellular space] <=> phosphate [periplasm]

850. (R)-Pantothenate diffusion extracellular to periplasm
   (R)-Pantothenate [extracellular space] <=> (R)-Pantothenate [periplasm]

851. Pantothenate sodium symporter, periplasmatic
   Sodium [periplasm] + (R)-Pantothenate [periplasm] => Sodium [cytosol] + (R)-Pantothenate [cytosol]

852. Propionate transport via proton symport reversible, periplasmatic
   H+ [cytosol] + Propionate [cytosol] <=> H+ [periplasm] + Propionate [periplasm]

853. propionate diffusion extracellular to periplasm
   Propionate [extracellular space] <=> Propionate [periplasm]

854. Diphosphate exporter, periplasmatic
   Diphosphate [cytosol] => Diphosphate [periplasm]

855. Diphosphate diffusion extracellular to periplasm
   Diphosphate [extracellular space] <=> Diphosphate [periplasm]

856. Phenylpropanoate diffusion extracellular to periplasm
   Phenylpropanoate [extracellular space] <=> Phenylpropanoate [periplasm]

857. 3-phenylpropionate transport via proton symport, reversible, periplasmatic
   H+ [periplasm] + Phenylpropanoate [periplasm] <=> H+ [cytosol] + Phenylpropanoate [cytosol]

858. Probenecid Acyl Beta-D-Glucuronide diffusion extracellular to periplasm
   Probenecid Acyl Beta-D-Glucuronide [extracellular space] <=> Probenecid Acyl Beta-D-Glucuronide [periplasm]

859. Glucuronate transport in via proton symport Probenecid Acyl Beta-D-Glucuronide, periplasmatic
   H+ [periplasm] + Probenecid Acyl Beta-D-Glucuronide [periplasm] => H+ [cytosol] + Probenecid Acyl Beta-D-Glucuronide [cytosol]

860. beta-glucuronidase reaction product export Probenecid, periplasmatic
   Probenecid [cytosol] => Probenecid [periplasm]

861. Probenecid diffusion extracellular to periplasm
   Probenecid [extracellular space] <=> Probenecid [periplasm]

862. Prontosil Glucuronide diffusion extracellular to periplasm
   Prontosil Glucuronide [extracellular space] <=> Prontosil Glucuronide [periplasm]

863. Glucuronate transport in via proton symport Prontosil Glucuronide, periplasmatic
   H+ [periplasm] + Prontosil Glucuronide [periplasm] => H+ [cytosol] + Prontosil Glucuronide [cytosol]

864. beta-glucuronidase reaction product export Prontosil, periplasmatic
   Prontosil [cytosol] => Prontosil [periplasm]

865. Prontosil diffusion extracellular to periplasm
   Prontosil [extracellular space] <=> Prontosil [periplasm]

866. Propranolol Glucuronide diffusion extracellular to periplasm
   Propranolol Glucuronide [extracellular space] <=> Propranolol Glucuronide [periplasm]

867. Glucuronate transport in via proton symport Propranolol Glucuronide, periplasmatic
   H+ [periplasm] + Propranolol Glucuronide [periplasm] => H+ [cytosol] + Propranolol Glucuronide [cytosol]

868. beta-glucuronidase reaction product export Propranolol, periplasmatic
   Propranolol [cytosol] => Propranolol [periplasm]

869. Propranolol diffusion extracellular to periplasm
   Propranolol [extracellular space] <=> Propranolol [periplasm]

870. L-proline diffusion extracellular to periplasm
   L-proline [extracellular space] <=> L-proline [periplasm]

871. Transport of Proline via Pat4, periplasmatic
   L-proline [periplasm] <=> L-proline [cytosol]

872. L-proline transport via ABC system, periplasmatic
   ATP [cytosol] + H2O [cytosol] + L-proline [periplasm] => ADP [cytosol] + H+ [cytosol] + phosphate [cytosol] + L-proline [cytosol]

873. L proline transport in via proton symport, periplasmatic
   H+ [periplasm] + L-proline [periplasm] => H+ [cytosol] + L-proline [cytosol]

874. Na+/Proline-L Symporter, periplasmatic
   Sodium [periplasm] + L-proline [periplasm] => Sodium [cytosol] + L-proline [cytosol]

875. Paroxetine Mii Glucuronide diffusion extracellular to periplasm
   Paroxetine Mii Glucuronide [extracellular space] <=> Paroxetine Mii Glucuronide [periplasm]

876. Glucuronate transport in via proton symport Paroxetine Mii Glucuronide, periplasmatic
   H+ [periplasm] + Paroxetine Mii Glucuronide [periplasm] => H+ [cytosol] + Paroxetine Mii Glucuronide [cytosol]

877. beta-glucuronidase reaction product export Paroxetine Mii, periplasmatic
   Paroxetine Mii [cytosol] => Paroxetine Mii [periplasm]

878. Paroxetine Mii diffusion extracellular to periplasm
   Paroxetine Mii [extracellular space] <=> Paroxetine Mii [periplasm]

879. Paroxetine Mi Glucuronide diffusion extracellular to periplasm
   Paroxetine Mi Glucuronide [extracellular space] <=> Paroxetine Mi Glucuronide [periplasm]

880. Glucuronate transport in via proton symport Paroxetine Mi Glucuronide, periplasmatic
   H+ [periplasm] + Paroxetine Mi Glucuronide [periplasm] => H+ [cytosol] + Paroxetine Mi Glucuronide [cytosol]

881. beta-glucuronidase reaction product export Paroxetine Mi, periplasmatic
   Paroxetine Mi [cytosol] => Paroxetine Mi [periplasm]

882. Paroxetine Mi diffusion extracellular to periplasm
   Paroxetine Mi [extracellular space] <=> Paroxetine Mi [periplasm]

883. Putrescine diffusion extracellular to periplasm
   Putrescine [extracellular space] <=> Putrescine [periplasm]

884. Putrescine-ABC transport, periplasmatic, EC 3.6.3.31
   ATP [cytosol] + H2O [cytosol] + Putrescine [periplasm] => ADP [cytosol] + H+ [cytosol] + phosphate [cytosol] + Putrescine [cytosol]

885. putrescine excretion (cytosol to extracellular), periplasmatic
   Putrescine [cytosol] => Putrescine [periplasm]

886. pitavastatin-glucuronide diffusion extracellular to periplasm
   pitavastatin-glucuronide [extracellular space] <=> pitavastatin-glucuronide [periplasm]

887. Glucuronate transport in via proton symport pitavastatin-glucuronide, periplasmatic
   H+ [periplasm] + pitavastatin-glucuronide [periplasm] => H+ [cytosol] + pitavastatin-glucuronide [cytosol]

888. beta-glucuronidase reaction product export pitavastatin, periplasmatic
   pitavastatin [cytosol] => pitavastatin [periplasm]

889. pitavastatin diffusion extracellular to periplasm
   pitavastatin [extracellular space] <=> pitavastatin [periplasm]

890. pravastatin glucuronide diffusion extracellular to periplasm
   pravastatin glucuronide [extracellular space] <=> pravastatin glucuronide [periplasm]

891. Glucuronate transport in via proton symport pravastatin glucuronide, periplasmatic
   H+ [periplasm] + pravastatin glucuronide [periplasm] => H+ [cytosol] + pravastatin glucuronide [cytosol]

892. beta-glucuronidase reaction product export pravastatin, periplasmatic
   pravastatin [cytosol] => pravastatin [periplasm]

893. pravastatin diffusion extracellular to periplasm
   pravastatin [extracellular space] <=> pravastatin [periplasm]

894. Pyridoxamine diffusion extracellular to periplasm
   Pyridoxamine [extracellular space] <=> Pyridoxamine [periplasm]

895. Pyridoxamine transport via ECF transporter, periplasmatic
   ATP [cytosol] + H2O [cytosol] + Pyridoxamine [periplasm] => ADP [cytosol] + H+ [cytosol] + phosphate [cytosol] + Pyridoxamine [cytosol]

896. Pyridoxine diffusion extracellular to periplasm
   Pyridoxine [extracellular space] <=> Pyridoxine [periplasm]

897. Pyridoxine transport via ECF transporter, periplasmatic
   ATP [cytosol] + H2O [cytosol] + Pyridoxine [periplasm] => ADP [cytosol] + H+ [cytosol] + phosphate [cytosol] + Pyridoxine [cytosol]

898. Pyridoxal diffusion extracellular to periplasm
   Pyridoxal [extracellular space] <=> Pyridoxal [periplasm]

899. Pyridoxal transport via ECF transporter, periplasmatic
   ATP [cytosol] + H2O [cytosol] + Pyridoxal [periplasm] => ADP [cytosol] + H+ [cytosol] + phosphate [cytosol] + Pyridoxal [cytosol]

900. Lactam N-Glucuronide Of R406 diffusion extracellular to periplasm
   Lactam N-Glucuronide Of R406 [extracellular space] <=> Lactam N-Glucuronide Of R406 [periplasm]

901. Glucuronate transport in via proton symport Lactam N-Glucuronide Of R406, periplasmatic
   H+ [periplasm] + Lactam N-Glucuronide Of R406 [periplasm] => H+ [cytosol] + Lactam N-Glucuronide Of R406 [cytosol]

902. beta-glucuronidase reaction product export R406, periplasmatic
   R406 [cytosol] => R406 [periplasm]

903. R406 diffusion extracellular to periplasm
   R406 [extracellular space] <=> R406 [periplasm]

904. Glucuronide R529 diffusion extracellular to periplasm
   Glucuronide R529 [extracellular space] <=> Glucuronide R529 [periplasm]

905. Glucuronate transport in via proton symport Glucuronide R529, periplasmatic
   H+ [periplasm] + Glucuronide R529 [periplasm] => H+ [cytosol] + Glucuronide R529 [cytosol]

906. beta-glucuronidase reaction product export R529, periplasmatic
   R529 [cytosol] => R529 [periplasm]

907. R529 diffusion extracellular to periplasm
   R529 [extracellular space] <=> R529 [periplasm]

908. R788 (Fostamatinib) diffusion extracellular to periplasm
   R788 (Fostamatinib) [extracellular space] <=> R788 (Fostamatinib) [periplasm]

909. regorafenib-N-?î?Ö-glucuronide diffusion extracellular to periplasm
   regorafenib-N-ß-glucuronide [extracellular space] <=> regorafenib-N-ß-glucuronide [periplasm]

910. Glucuronate transport in via proton symport regorafenib-glucuronide, periplasmatic
   H+ [periplasm] + regorafenib-N-ß-glucuronide [periplasm] => H+ [cytosol] + regorafenib-N-ß-glucuronide [cytosol]

911. beta-glucuronidase reaction product export regorafenib, periplasmatic
   Regorafenib [cytosol] => Regorafenib [periplasm]

912. Regorafenib diffusion extracellular to periplasm
   Regorafenib [extracellular space] <=> Regorafenib [periplasm]

913. Repaglinide Acyl-Beta-D-Glucuronide diffusion extracellular to periplasm
   Repaglinide Acyl-Beta-D-Glucuronide [extracellular space] <=> Repaglinide Acyl-Beta-D-Glucuronide [periplasm]

914. Glucuronate transport in via proton symport Repaglinide Acyl-Beta-D-Glucuronide, periplasmatic
   H+ [periplasm] + Repaglinide Acyl-Beta-D-Glucuronide [periplasm] => H+ [cytosol] + Repaglinide Acyl-Beta-D-Glucuronide [cytosol]

915. beta-glucuronidase reaction product export Repaglinide, periplasmatic
   Repaglinide [cytosol] => Repaglinide [periplasm]

916. Repaglinide diffusion extracellular to periplasm
   Repaglinide [extracellular space] <=> Repaglinide [periplasm]

917. Riboflavin diffusion extracellular to periplasm
   Riboflavin [extracellular space] <=> Riboflavin [periplasm]

918. riboflavin transport in via proton symport reversible, periplasmatic
   H+ [periplasm] + Riboflavin [periplasm] <=> H+ [cytosol] + Riboflavin [cytosol]

919. D-ribose diffusion extracellular to periplasm
   D-ribose [extracellular space] <=> D-ribose [periplasm]

920. D-ribose transport via ABC system, periplasmatic, EC 3.6.3.17
   ATP [cytosol] + H2O [cytosol] + D-ribose [periplasm] => ADP [cytosol] + H+ [cytosol] + phosphate [cytosol] + D-ribose [cytosol]

921. D-ribose transport out via ABC system, periplasmatic
   ATP [cytosol] + H2O [cytosol] + D-ribose [cytosol] => ADP [cytosol] + H+ [cytosol] + phosphate [cytosol] + D-ribose [periplasm]

922. L-Rhamnose diffusion extracellular to periplasm
   L-Rhamnose [extracellular space] <=> L-Rhamnose [periplasm]

923. L-rhamnose transport via proton symport, periplasmatic
   H+ [periplasm] + L-Rhamnose [periplasm] <=> H+ [cytosol] + L-Rhamnose [cytosol]

924. SKF 104557 Carbamyl Glucuronide diffusion extracellular to periplasm
   SKF 104557 Carbamyl Glucuronide [extracellular space] <=> SKF 104557 Carbamyl Glucuronide [periplasm]

925. Glucuronate transport in via proton symport SKF 104557 Carbamyl Glucuronide, periplasmatic
   H+ [periplasm] + SKF 104557 Carbamyl Glucuronide [periplasm] => H+ [cytosol] + SKF 104557 Carbamyl Glucuronide [cytosol]